1828555.0 (lanl/friendlyNets): Glyoxylate and dicarboxylate metabolism
Organism: Butyricicoccus sp. N15.MGS-46
5 reactions and 8 genes.
The model file names no subsystems; reactions are grouped by the subsystem or pathway that their identifiers have in BiGG, VMH, KEGG or MetaCyc, so a group may be only a fragment of its pathway.

reaction | equation | compartment | EC | gene rule | PMID
rxn02168_c0: (3R)-3-Hydroxybutanoyl-CoA hydro-lyase | (R)-3-Hydroxybutanoyl-CoA ⇌ Crotonyl-CoA + H2O | cytosol | 4.2.1.55 | WP_118286159.1 | -
rxn00245_c0: (R,R)-tartrate hydro-lyase (oxaloacetate-forming) | Tartrate → Oxaloacetate + H2O | cytosol | 4.2.1.32 | WP_110435236.1 or WP_118480468.1 | -
rxn01015_c0: hydroxypyruvate aldose-ketose-isomerase | Hydroxypyruvate ⇌ Tartronate semialdehyde | cytosol | 5.3.1.22 | WP_118645790.1 or WP_117491904.1 | -
rxn00980_c0: 2-Phosphoglycolate phosphohydrolase | 2-Phosphoglycolate + H2O → Phosphate + Glycolate | cytosol | 3.1.3.18 | WP_118481054.1 or WP_243022877.1 | -
rxn00333_c0: Glycolate:oxygen 2-oxidoreductase | O2 + Glycolate → H2O2 + Glyoxalate | cytosol | 1.1.3.15 | WP_243022928.1 | -

Genes: WP_118286159.1, WP_110435236.1, WP_118480468.1, WP_118645790.1, WP_117491904.1, WP_243022928.1, WP_118481054.1, WP_243022877.1